One subsystem of Model Exported from COBRA Toolbox (hongzhonglu/yeast_GEM_multi_omics_analysis), a genome-scale metabolic model of Saccharomyces cerevisiae S288C: 28 reactions and 1 gene.

- ADP (s_0399) + ATP (s_0434) + H+ (s_0801) => ADP (s_0394) + ATP (s_0439) + H+ (s_0794) in the cytoplasm. ADP/ATP transporter, encoded by ANT1.
- AMP (s_0426) + ATP (s_0434) + H+ (s_0801) => AMP (s_0423) + ATP (s_0439) + H+ (s_0794) in the cytoplasm. AMP/ATP transporter, encoded by ANT1.
- 4-hydroxy-2-oxoglutarate (s_0282) <=> 4-hydroxy-2-oxoglutarate (s_0284) in the cytoplasm. 4-hydroxy-2-oxoglutarate transport, no gene assigned.
- O-acetylcarnitine (s_1237) => O-acetylcarnitine (s_1235) in the cytoplasm. acetylcarnitine transport, no gene assigned.
- 2-oxoglutarate (s_0180) <=> 2-oxoglutarate (s_0184) in the cytoplasm. AKG transporter, peroxisome, no gene assigned.
- L-aspartate (s_0973) + L-glutamate (s_0995) <=> L-aspartate (s_0976) + L-glutamate (s_0991) in the cytoplasm. aspartate-glutamate transporter, no gene assigned.
- (R)-carnitine (s_0021) => (R)-carnitine (s_0024) in the cytoplasm. carnitine transport, no gene assigned.
- (R)-carnitine (s_0021) + O-acetylcarnitine (s_1237) => (R)-carnitine (s_0024) + O-acetylcarnitine (s_1235) in the cytoplasm. carnitine-acetylcarnitine carrier, no gene assigned.
- CO2 (s_0456) <=> CO2 (s_0462) in the cytoplasm. CO2 transport, no gene assigned.
- CoA (s_0534) <=> CoA (s_0529) in the cytoplasm. coenzyme A transport, no gene assigned.
- diphosphate (s_0633) <=> diphosphate (s_0638) in the cytoplasm. diphosphate transport, no gene assigned.
- octanoate (s_1248) <=> octanoate (s_1253) in the cytoplasm. fatty acid transport, no gene assigned.
- glyoxylate (s_0779) <=> glyoxylate (s_0781) in the cytoplasm. glyoxylate transport, no gene assigned.
- H+ (s_0794) <=> H+ (s_0801) in the cytoplasm. H+ diffusion, no gene assigned.
- erythro-4-hydroxy-L-glutamic acid (s_0677) <=> erythro-4-hydroxy-L-glutamic acid (s_0679) in the cytoplasm. L-erythro-4-hydroxyglutamate transport, no gene assigned.
- NMN (s_1224) <=> NMN (s_1228) in the cytoplasm. NMN transport, no gene assigned.
- oxygen (s_1275) <=> oxygen (s_1279) in the cytoplasm. O2 transport, no gene assigned.
- TRX1 disulphide (s_1620) <=> TRX1 disulphide (s_1623) in the cytoplasm. oxidized thioredoxin transport, no gene assigned.
- TRX1 (s_1616) <=> TRX1 (s_1619) in the cytoplasm. reduced thioredoxin transport, no gene assigned.
- L-tyrosine (s_1051) <=> L-tyrosine (s_1054) in the cytoplasm. tyrosine transport, no gene assigned.
- H2O (s_0803) <=> H2O (s_0809) in the cytoplasm. water diffusion, no gene assigned.
- butyrate (s_2828) <=> butyrate (s_2882) in the cytoplasm. butyrate (n-C4:0) transport, cytoplasm-peroxisome, no gene assigned.
- hexanoate (s_2829) <=> hexanoate (s_2883) in the cytoplasm. hexanoate (n-C6:0) transport, cytoplasm-peroxisome, no gene assigned.
- 3-(4-hydroxyphenyl)pyruvate (s_0204) + H+ (s_0794) <=> 3-(4-hydroxyphenyl)pyruvate (s_0206) + H+ (s_0801) in the cytoplasm. 3-(4-hydroxyphenyl)pyruvate transport, no gene assigned.
- propionate (s_4251) <=> propionate (s_4250) in the cytoplasm. propionate transport, cytosol, no gene assigned. added for FA ester pathways (PR #190)
- citrate (s_0522) + isocitrate (s_0942) <=> citrate (s_0525) + isocitrate (s_0940) in the cytoplasm. citrate/isocitrate antiport, no gene assigned.
- (S)-malate (s_0066) + citrate (s_0525) <=> (S)-malate (s_0069) + citrate (s_0522) in the cytoplasm. citrate/malate antiport, no gene assigned.
- (S)-malate (s_0069) + oxaloacetate (s_1271) <=> (S)-malate (s_0066) + oxaloacetate (s_1274) in the cytoplasm. malate/oxaloacetate shuttle, no gene assigned.

Subsystem: Transport [c, p]